One subsystem of 160422_test (tlawrence3/Tasmanian-Devil), a genome-scale metabolic model of Saccharomyces cerevisiae S288C: 4 reactions and 4 genes.
The model file names no subsystems; reactions are grouped by the subsystem or pathway that their identifiers have in BiGG, VMH, KEGG or MetaCyc, so a group may be only a fragment of its pathway.

1. Methylglyoxal synthase, EC 4.2.3.3
   Dihydroxyacetone_phosphate -> Methylglyoxal + Phosphate  (cytosol)

2. L-Lactaldehyde:NADP+ 1-oxidoreductase, EC 1.1.1.283, 1.2.1.49
   H + Methylglyoxal + Nicotinamide adenine dinucleotide phosphate reduced -> L_Lactaldehyde + NADP+  (cytosol)
   Genes: GRE2 or GRE3

3. Lactoylglutathione lyase, EC 4.4.1.5
   Reduced_glutathione + Methylglyoxal -> R S Lactoylglutathione  (cytosol)
   Genes: GLO1

4. Hydroxyacylglutathione hydrolase, EC 3.1.2.6
   H2O + R S Lactoylglutathione -> Reduced_glutathione + H + D_Lactate  (cytosol)
   Genes: GLO2

Genes: GLO2, GRE2, GRE3, GLO1

Subsystem: Methylglyoxal Metabolism